One subsystem of AGORA2 Streptococcus mutans SF12, a genome-scale metabolic model of Streptococcus mutans SF12, version 2.01: 18 reactions and 3 genes.

- L-alanyl-L-aspartate + H2O <=> L-alanine + L-aspartate in the cytosol. Hydrolysis of L-alanyl-L-aspartate (EC 3.4.11.23), encoded by (SMU105_RS03510 or WP_002262966.1) or SMU105_RS00365. MetaNetX MNXR63966.
- L-alanyl-L-glutamine + H2O <=> L-alanine + L-glutamine in the cytosol. Hydrolysis of L-alanyl-L-glutamine (EC 3.4.11.23), encoded by (SMU105_RS03510 or WP_002262966.1) or SMU105_RS00365. MetaNetX MNXR63967.
- L-alanyl-L-glutamate + H2O <=> L-alanine + L-glutamate in the cytosol. Hydrolysis of L-alanyl-L-glutamate (EC 3.4.11.23), encoded by (WP_002262966.1 or SMU105_RS03510) or SMU105_RS00365. MetaNetX MNXR46338.
- L-alanylglycine + H2O <=> L-alanine + Glycine in the cytosol. Hydrolysis of L-alanylglycine (EC 3.4.11.23), encoded by (SMU105_RS03510 or WP_002262966.1) or SMU105_RS00365. MetaNetX MNXR63968.
- L-alanyl-L-histidine + H2O <=> L-alanine + L-histidine in the cytosol. Hydrolysis of L-alanyl-L-histidine (EC 3.4.11.23), encoded by (SMU105_RS03510 or WP_002262966.1) or SMU105_RS00365. MetaNetX MNXR63969.
- L-alanyl-L-leucine + H2O <=> L-alanine + L-leucine in the cytosol. Hydrolysis of L-alanyl-L-leucine (EC 3.4.11.23), encoded by (SMU105_RS03510 or WP_002262966.1) or SMU105_RS00365. MetaNetX MNXR14387.
- L-alanyl-L-threonine + H2O <=> L-alanine + L-threonine in the cytosol. Hydrolysis of L-alanyl-L-threonine (EC 3.4.11.23), encoded by (SMU105_RS03510 or WP_002262966.1) or SMU105_RS00365. MetaNetX MNXR80879.
- H2O + L-methionyl-L-alanine <=> L-alanine + L-methionine in the cytosol. Hydrolysis of L-methionyl-L-alanine (EC 3.4.11.23), encoded by (SMU105_RS03510 or WP_002262966.1) or SMU105_RS00365. MetaNetX MNXR80876.
- Glycyl-L-methionine + H2O <=> Glycine + L-methionine in the cytosol. Hydrolysis of Glycyl-L-methionine (EC 3.4.11.23), encoded by (WP_002262966.1 or SMU105_RS03510) or SMU105_RS00365. MetaNetX MNXR63965.
- Glycyl-L-asparagine + H2O <=> L-asparagine + Glycine in the cytosol. Hydrolysis of Glycyl-L-asparagine (EC 3.4.11.23), encoded by (WP_002262966.1 or SMU105_RS03510) or SMU105_RS00365. MetaNetX MNXR63971.
- Glycyl-L-aspartate + H2O <=> L-aspartate + Glycine in the cytosol. Hydrolysis of Glycyl-L-aspartate (EC 3.4.11.23), encoded by (SMU105_RS03510 or WP_002262966.1) or SMU105_RS00365. MetaNetX MNXR63975.
- Glycyl-L-glutamine + H2O <=> L-glutamine + Glycine in the cytosol. Hydrolysis of Glycyl-L-glutamine (EC 3.4.11.23), encoded by (SMU105_RS03510 or WP_002262966.1) or SMU105_RS00365. MetaNetX MNXR63972.
- Glycyl-L-glutamate + H2O <=> L-glutamate + Glycine in the cytosol. Hydrolysis of Glycyl-L-glutamate (EC 3.4.11.23), encoded by (SMU105_RS03510 or WP_002262966.1) or SMU105_RS00365. MetaNetX MNXR63973.
- Glycylleucine + H2O <=> Glycine + L-leucine in the cytosol. Hydrolysis of Glycylleucine (EC 3.4.11.2), encoded by (WP_002262966.1 or SMU105_RS03510) or SMU105_RS00365. MetaNetX MNXR100349.
- Glycylphenylalanine + H2O <=> Glycine + L-phenylalanine in the cytosol. Hydrolysis of Glycylphenylalanine (EC 3.4.11.2), encoded by (SMU105_RS03510 or WP_002262966.1) or SMU105_RS00365. MetaNetX MNXR100357.
- Glycylproline + H2O <=> Glycine + L-proline in the cytosol. Hydrolysis of Prolylglycine (EC 3.4.13.18), encoded by (WP_002262966.1 or SMU105_RS03510) or SMU105_RS00365. MetaNetX MNXR100360.
- Glycyl-L-tyrosine + H2O <=> Glycine + L-tyrosine in the cytosol. Hydrolysis of Glycyl-L-tyrosine (EC 3.4.11.23), encoded by (SMU105_RS03510 or WP_002262966.1) or SMU105_RS00365. MetaNetX MNXR29607.
- Gly-Cys + H2O => L-cysteine + Glycine in the cytosol. Gly-Cys aminopeptidase, encoded by (SMU105_RS03510 or WP_002262966.1) or SMU105_RS00365. MetaNetX MNXR29604.

Genes: SMU105_RS03510, WP_002262966.1, SMU105_RS00365

Subsystem: Peptide metabolism